One subsystem of Recon3D_copy (cdanielmachado/fluxbound), a genome-scale metabolic model of Homo sapiens: 9 reactions and 100 genes (part 71 of 92).
The model file names no subsystems; reactions are grouped by the subsystem or pathway that their identifiers have in BiGG, VMH, KEGG or MetaCyc, so a group may be only a fragment of its pathway.

(continued) ATP5F1D and ATP5F1E and ATP5PB and ATP5MC2 and ATP5ME and ATP5PF and ATP5PO and ATP5MF) or (ATP5PD and ATP5MG and ATP5MGL and DMAC2L and NSF and ATP5F1A and ATP5F1B and ATP5F1C and ATP5F1D and ATP5F1E and ATP5PB and ATP5MC2 and ATP5ME and ATP5PF and ATP5PO and ATP5MF) or (ATP5PD and ATP5MG and ATP5MGL and DMAC2L and NSF and ATP5F1A and ATP5F1B and ATP5F1C and ATP5F1D and ATP5F1E and ATP5PB and ATP5MC2 and ATP5ME and ATP5PF and ATP5PO and ATP5MF) or (ATP5PD and ATP5MG and ATP5MGL and DMAC2L and NSF and ATP5F1A and ATP5F1B and ATP5F1C and ATP5F1D and ATP5F1E and ATP5PB and ATP5MC2 and ATP5ME and ATP5PF and ATP5PO and ATP5MF) or (ATP5PD and ATP5MG and ATP5MGL and DMAC2L and NSF and ATP5F1A and ATP5F1B and ATP5F1C and ATP5F1D and ATP5F1E and ATP5PB and ATP5MC2 and ATP5ME and ATP5PF and ATP5PO and ATP5MF) or (ATP5PD and ATP5MG and ATP5MGL and DMAC2L and NSF and ATP5F1A and ATP5F1B and ATP5F1C and ATP5F1D and ATP5F1E and ATP5PB and ATP5MC2 and ATP5ME and ATP5PF and ATP5PO and ATP5MF) or (ATP5PD and ATP5MG and ATP5MGL and DMAC2L and NSF and ATP5F1A and ATP5F1B and ATP5F1C and ATP5F1D and ATP5F1E and ATP5PB and ATP5MC2 and ATP5ME and ATP5PF and ATP5PO and ATP5MF) or (ATP5PD and ATP5MG and ATP5MGL and DMAC2L and NSF and ATP5F1A and ATP5F1B and ATP5F1C and ATP5F1D and ATP5F1E and ATP5PB and ATP5MC2 and ATP5ME and ATP5PF and ATP5PO and ATP5MF) or (ATP5PD and ATP5MG and ATP5MGL and DMAC2L and NSF and ATP5F1A and ATP5F1B and ATP5F1C and ATP5F1D and ATP5F1E and ATP5PB and ATP5MC2 and ATP5ME and ATP5PF and ATP5PO and ATP5MF) or (ATP5PD and ATP5MG and ATP5MGL and DMAC2L and NSF and ATP5F1A and ATP5F1B and ATP5F1C and ATP5F1D and ATP5F1E and ATP5PB and ATP5MC2 and ATP5ME and ATP5PF and ATP5PO and ATP5MF) or (ATP5PD and ATP5MG and ATP5MGL and DMAC2L and NSF and ATP5F1A and ATP5F1B and ATP5F1C and ATP5F1D and ATP5F1E and ATP5PB and ATP5MC2 and ATP5ME and ATP5PF and ATP5PO and ATP5MF) or (ATP5PD and ATP5MG and ATP5MGL and DMAC2L and NSF and ATP5F1A and ATP5F1B and ATP5F1C and ATP5F1D and ATP5F1E and ATP5PB and ATP5MC2 and ATP5ME and ATP5PF and ATP5PO and ATP5MF) or (ATP5PD and ATP5MG and ATP5MGL and DMAC2L and NSF and ATP5F1A and ATP5F1B and ATP5F1C and ATP5F1D and ATP5F1E and ATP5PB and ATP5MC2 and ATP5ME and ATP5PF and ATP5PO and ATP5MF) or (ATP5PD and ATP5MG and ATP5MGL and DMAC2L and NSF and ATP5F1A and ATP5F1B and ATP5F1C and ATP5F1D and ATP5F1E and ATP5PB and ATP5MC2 and ATP5ME and ATP5PF and ATP5PO and ATP5MF) or (ATP5PD and ATP5MG and ATP5MGL and DMAC2L and NSF and ATP5F1A and ATP5F1B and ATP5F1C and ATP5F1D and ATP5F1E and ATP5PB and ATP5MC2 and ATP5ME and ATP5PF and ATP5PO and ATP5MF) or (ATP5PD and ATP5MG and ATP5MGL and DMAC2L and NSF and ATP5F1A and ATP5F1B and ATP5F1C and ATP5F1D and ATP5F1E and ATP5PB and ATP5MC3 and ATP5ME and ATP5PF and ATP5PO and ATP5MF) or (ATP5PD and ATP5MG and ATP5MGL and DMAC2L and NSF and ATP5F1A and ATP5F1B and ATP5F1C and ATP5F1D and ATP5F1E and ATP5PB and ATP5MC3 and ATP5ME and ATP5PF and ATP5PO and ATP5MF) or (ATP5PD and ATP5MG and ATP5MGL and DMAC2L and NSF and ATP5F1A and ATP5F1B and ATP5F1C and ATP5F1D and ATP5F1E and ATP5PB and ATP5MC3 and ATP5ME and ATP5PF and ATP5PO and ATP5MF) or (ATP5PD and ATP5MG and ATP5MGL and DMAC2L and NSF and ATP5F1A and ATP5F1B and ATP5F1C and ATP5F1D and ATP5F1E and ATP5PB and ATP5MC3 and ATP5ME and ATP5PF and ATP5PO and ATP5MF) or (ATP5PD and ATP5MG and ATP5MGL and DMAC2L and NSF and ATP5F1A and ATP5F1B and ATP5F1C and ATP5F1D and ATP5F1E and ATP5PB and ATP5MC3 and ATP5ME and ATP5PF and ATP5PO and ATP5MF) or (ATP5PD and ATP5MG and ATP5MGL and DMAC2L and NSF and ATP5F1A and ATP5F1B and ATP5F1C and ATP5F1D and ATP5F1E and ATP5PB and ATP5MC3 and ATP5ME and ATP5PF and ATP5PO and ATP5MF) or (ATP5PD and ATP5MG and ATP5MGL and DMAC2L and NSF and ATP5F1A and ATP5F1B and ATP5F1C and ATP5F1D and ATP5F1E and ATP5PB and ATP5MC3 and ATP5ME and ATP5PF and ATP5PO and ATP5MF) or (ATP5PD and ATP5MG and ATP5MGL and DMAC2L and NSF and ATP5F1A and ATP5F1B and ATP5F1C and ATP5F1D and ATP5F1E and ATP5PB and ATP5MC3 and ATP5ME and ATP5PF and ATP5PO and ATP5MF) or (ATP5PD and ATP5MG and ATP5MGL and DMAC2L and NSF and ATP5F1A and ATP5F1B and ATP5F1C and ATP5F1D and ATP5F1E and ATP5PB and ATP5MC3 and ATP5ME and ATP5PF and ATP5PO and ATP5MF) or (ATP5PD and ATP5MG and ATP5MGL and DMAC2L and NSF and ATP5F1A and ATP5F1B and ATP5F1C and ATP5F1D and ATP5F1E and ATP5PB and ATP5MC3 and ATP5ME and ATP5PF and ATP5PO and ATP5MF) or (ATP5PD and ATP5MG and ATP5MGL and DMAC2L and NSF and ATP5F1A and ATP5F1B and ATP5F1C and ATP5F1D and ATP5F1E and ATP5PB and ATP5MC3 and ATP5ME and ATP5PF and ATP5PO and ATP5MF) or (ATP5PD and ATP5MG and ATP5MGL and DMAC2L and NSF and ATP5F1A and ATP5F1B and ATP5F1C and ATP5F1D and ATP5F1E and ATP5PB and ATP5MC3 and ATP5ME and ATP5PF and ATP5PO and ATP5MF) or (ATP5PD and ATP5MG and ATP5MGL and DMAC2L and NSF and ATP5F1A and ATP5F1B and ATP5F1C and ATP5F1D and ATP5F1E and ATP5PB and ATP5MC3 and ATP5ME and ATP5PF and ATP5PO and ATP5MF) or (ATP5PD and ATP5MG and ATP5MGL and DMAC2L and NSF and ATP5F1A and ATP5F1B and ATP5F1C and ATP5F1D and ATP5F1E and ATP5PB and ATP5MC3 and ATP5ME and ATP5PF and ATP5PO and ATP5MF) or (ATP5PD and ATP5MG and ATP5MGL and DMAC2L and NSF and ATP5F1A and ATP5F1B and ATP5F1C and ATP5F1D and ATP5F1E and ATP5PB and ATP5MC3 and ATP5ME and ATP5PF and ATP5PO and ATP5MF) or (ATP5PD and ATP5MG and ATP5MGL and DMAC2L and NSF and ATP5F1A and ATP5F1B and ATP5F1C and ATP5F1D and ATP5F1E and ATP5PB and ATP5MC3 and ATP5ME and ATP5PF and ATP5PO and ATP5MF) or (ATP5PD and ATP5MG and ATP5MGL and DMAC2L and NSF and ATP5F1A and ATP5F1B and ATP5F1C and ATP5F1D and ATP5F1E and ATP5PB and ATP5MC3 and ATP5ME and ATP5PF and ATP5PO and ATP5MF) or (ATP5PD and ATP5MG and ATP5MGL and DMAC2L and NSF and ATP5F1A and ATP5F1B and ATP5F1C and ATP5F1D and ATP5F1E and ATP5PB and ATP5MC3 and ATP5ME and ATP5PF and ATP5PO and ATP5MF) or (ATP5PD and ATP5MG and ATP5MGL and DMAC2L and NSF and ATP5F1A and ATP5F1B and ATP5F1C and ATP5F1D and ATP5F1E and ATP5PB and ATP5MC3 and ATP5ME and ATP5PF and ATP5PO and ATP5MF) or (ATP5PD and ATP5MG and ATP5MGL and DMAC2L and NSF and ATP5F1A and ATP5F1B and ATP5F1C and ATP5F1D and ATP5F1E and ATP5PB and ATP5MC3 and ATP5ME and ATP5PF and ATP5PO and ATP5MF) or (ATP5PD and ATP5MG and ATP5MGL and DMAC2L and NSF and ATP5F1A and ATP5F1B and ATP5F1C and ATP5F1D and ATP5F1E and ATP5PB and ATP5MC3 and ATP5ME and ATP5PF and ATP5PO and ATP5MF) or (ATP5PD and ATP5MG and ATP5MGL and DMAC2L and NSF and ATP5F1A and ATP5F1B and ATP5F1C and ATP5F1D and ATP5F1E and ATP5PB and ATP5MC3 and ATP5ME and ATP5PF and ATP5PO and ATP5MF) or (ATP5PD and ATP5MG and ATP5MGL and DMAC2L and NSF and ATP5F1A and ATP5F1B and ATP5F1C and ATP5F1D and ATP5F1E and ATP5PB and ATP5MC3 and ATP5ME and ATP5PF and ATP5PO and ATP5MF) or (ATP5PD and ATP5MG and ATP5MGL and DMAC2L and NSF and ATP5F1A and ATP5F1B and ATP5F1C and ATP5F1D and ATP5F1E and ATP5PB and ATP5MC3 and ATP5ME and ATP5PF and ATP5PO and ATP5MF) or (ATP5PD and ATP5MG and ATP5MGL and DMAC2L and NSF and ATP5F1A and ATP5F1B and ATP5F1C and ATP5F1D and ATP5F1E and ATP5PB and ATP5MC3 and ATP5ME and ATP5PF and ATP5PO and ATP5MF) or (ATP5PD and ATP5MG and ATP5MGL and DMAC2L and NSF and ATP5F1A and ATP5F1B and ATP5F1C and ATP5F1D and ATP5F1E and ATP5PB and ATP5MC3 and ATP5ME and ATP5PF and ATP5PO and ATP5MF) or (ATP5PD and ATP5MG and ATP5MGL and DMAC2L and NSF and ATP5F1A and ATP5F1B and ATP5F1C and ATP5F1D and ATP5F1E and ATP5PB and ATP5MC3 and ATP5ME and ATP5PF and ATP5PO and ATP5MF) or (ATP5PD and ATP5MG and ATP5MGL and DMAC2L and NSF and ATP5F1A and ATP5F1B and ATP5F1C and ATP5F1D and ATP5F1E and ATP5PB and ATP5MC3 and ATP5ME and ATP5PF and ATP5PO and ATP5MF) or (ATP5PD and ATP5MG and ATP5MGL and DMAC2L and NSF and ATP5F1A and ATP5F1B and ATP5F1C and ATP5F1D and ATP5F1E and ATP5PB and ATP5MC3 and ATP5ME and ATP5PF and ATP5PO and ATP5MF) or (ATP5PD and ATP5MG and ATP5MGL and DMAC2L and NSF and ATP5F1A and ATP5F1B and ATP5F1C and ATP5F1D and ATP5F1E and ATP5PB and ATP5MC3 and ATP5ME and ATP5PF and ATP5PO and ATP5MF) or (ATP5PD and ATP5MG and ATP5MGL and DMAC2L and NSF and ATP5F1A and ATP5F1B and ATP5F1C and ATP5F1D and ATP5F1E and ATP5PB and ATP5MC3 and ATP5ME and ATP5PF and ATP5PO and ATP5MF) or (ATP5PD and ATP5MG and ATP5MGL and DMAC2L and NSF and ATP5F1A and ATP5F1B and ATP5F1C and ATP5F1D and ATP5F1E and ATP5PB and ATP5MC3 and ATP5ME and ATP5PF and ATP5PO and ATP5MF) or (ATP5PD and ATP5MG and ATP5MGL and DMAC2L and NSF and ATP5F1A and ATP5F1B and ATP5F1C and ATP5F1D and ATP5F1E and ATP5PB and ATP5MC3 and ATP5ME and ATP5PF and ATP5PO and ATP5MF) or (ATP5PD and ATP5MG and ATP5MGL and DMAC2L and NSF and ATP5F1A and ATP5F1B and ATP5F1C and ATP5F1D and ATP5F1E and ATP5PB and ATP5MC3 and ATP5ME and ATP5PF and ATP5PO and ATP5MF) or (ATP5PD and ATP5MG and ATP5MGL and DMAC2L and NSF and ATP5F1A and ATP5F1B and ATP5F1C and ATP5F1D and ATP5F1E and ATP5PB and ATP5MC3 and ATP5ME and ATP5PF and ATP5PO and ATP5MF) or (ATP5PD and ATP5MG and ATP5MGL and DMAC2L and NSF and ATP5F1A and ATP5F1B and ATP5F1C and ATP5F1D and ATP5F1E and ATP5PB and ATP5MC3 and ATP5ME and ATP5PF and ATP5PO and ATP5MF) or (ATP5PD and ATP5MG and ATP5MGL and DMAC2L and NSF and ATP5F1A and ATP5F1B and ATP5F1C and ATP5F1D and ATP5F1E and ATP5PB and ATP5MC3 and ATP5ME and ATP5PF and ATP5PO and ATP5MF) or (ATP5PD and ATP5MG and ATP5MGL and DMAC2L and NSF and ATP5F1A and ATP5F1B and ATP5F1C and ATP5F1D and ATP5F1E and ATP5PB and ATP5MC3 and ATP5ME and ATP5PF and ATP5PO and ATP5MF) or (ATP5PD and ATP5MG and ATP5MGL and DMAC2L and NSF and ATP5F1A and ATP5F1B and ATP5F1C and ATP5F1D and ATP5F1E and ATP5PB and ATP5MC3 and ATP5ME and ATP5PF and ATP5PO and ATP5MF) or (ATP5PD and ATP5MG and ATP5MGL and DMAC2L and NSF and ATP5F1A and ATP5F1B and ATP5F1C and ATP5F1D and ATP5F1E and ATP5PB and ATP5MC3 and ATP5ME and ATP5PF and ATP5PO and ATP5MF) or (ATP5PD and ATP5MG and ATP5MGL and DMAC2L and NSF and ATP5F1A and ATP5F1B and ATP5F1C and ATP5F1D and ATP5F1E and ATP5PB and ATP5MC3 and ATP5ME and ATP5PF and ATP5PO and ATP5MF) or (ATP5PD and ATP5MG and ATP5MGL and DMAC2L and NSF and ATP5F1A and ATP5F1B and ATP5F1C and ATP5F1D and ATP5F1E and ATP5PB and ATP5MC3 and ATP5ME and ATP5PF and ATP5PO and ATP5MF) or (ATP5PD and ATP5MG and ATP5MGL and DMAC2L and NSF and ATP5F1A and ATP5F1B and ATP5F1C and ATP5F1D and ATP5F1E and ATP5PB and ATP5MC3 and ATP5ME and ATP5PF and ATP5PO and ATP5MF) or (ATP5PD and ATP5MG and ATP5MGL and DMAC2L and NSF and ATP5F1A and ATP5F1B and ATP5F1C and ATP5F1D and ATP5F1E and ATP5PB and ATP5MC3 and ATP5ME and ATP5PF and ATP5PO and ATP5MF) or (ATP5PD and ATP5MG and ATP5MGL and DMAC2L and NSF and ATP5F1A and ATP5F1B and ATP5F1C and ATP5F1D and ATP5F1E and ATP5PB and ATP5MC3 and ATP5ME and ATP5PF and ATP5PO and ATP5MF) or (ATP5PD and ATP5MG and ATP5MGL and DMAC2L and NSF and ATP5F1A and ATP5F1B and ATP5F1C and ATP5F1D and ATP5F1E and ATP5PB and ATP5MC1 and ATP5ME and ATP5PF and ATP5PO and ATP5MF) or (ATP5PD and ATP5MG and ATP5MGL and DMAC2L and NSF and ATP5F1A and ATP5F1B and ATP5F1C and ATP5F1D and ATP5F1E and ATP5PB and ATP5MC1 and ATP5ME and ATP5PF and ATP5PO and ATP5MF) or (ATP5PD and ATP5MG and ATP5MGL and DMAC2L and NSF and ATP5F1A and ATP5F1B and ATP5F1C and ATP5F1D and ATP5F1E and ATP5PB and ATP5MC1 and ATP5ME and ATP5PF and ATP5PO and ATP5MF) or (ATP5PD and ATP5MG and ATP5MGL and DMAC2L and NSF and ATP5F1A and ATP5F1B and ATP5F1C and ATP5F1D and ATP5F1E and ATP5PB and ATP5MC1 and ATP5ME and ATP5PF and ATP5PO and ATP5MF) or (ATP5PD and ATP5MG and ATP5MGL and DMAC2L and NSF and ATP5F1A and ATP5F1B and ATP5F1C and ATP5F1D and ATP5F1E and ATP5PB and ATP5MC1 and ATP5ME and ATP5PF and ATP5PO and ATP5MF) or (ATP5PD and ATP5MG and ATP5MGL and DMAC2L and NSF and ATP5F1A and ATP5F1B and ATP5F1C and ATP5F1D and ATP5F1E and ATP5PB and ATP5MC1 and ATP5ME and ATP5PF and ATP5PO and ATP5MF) or (ATP5PD and ATP5MG and ATP5MGL and DMAC2L and NSF and ATP5F1A and ATP5F1B and ATP5F1C and ATP5F1D and ATP5F1E and ATP5PB and ATP5MC1 and ATP5ME and ATP5PF and ATP5PO and ATP5MF) or (ATP5PD and ATP5MG and ATP5MGL and DMAC2L and NSF and ATP5F1A and ATP5F1B and ATP5F1C and ATP5F1D and ATP5F1E and ATP5PB and ATP5MC1 and ATP5ME and ATP5PF and ATP5PO and ATP5MF) or (ATP5PD and ATP5MG and ATP5MGL and DMAC2L and NSF and ATP5F1A and ATP5F1B and ATP5F1C and ATP5F1D and ATP5F1E and ATP5PB and ATP5MC1 and ATP5ME and ATP5PF and ATP5PO and ATP5MF) or (ATP5PD and ATP5MG and ATP5MGL and DMAC2L and NSF and ATP5F1A and ATP5F1B and ATP5F1C and ATP5F1D and ATP5F1E and ATP5PB and ATP5MC1 and ATP5ME and ATP5PF and ATP5PO and ATP5MF) or (ATP5PD and ATP5MG and ATP5MGL and DMAC2L and NSF and ATP5F1A and ATP5F1B and ATP5F1C and ATP5F1D and ATP5F1E and ATP5PB and ATP5MC1 and ATP5ME and ATP5PF and ATP5PO and ATP5MF) or (ATP5PD and ATP5MG and ATP5MGL and DMAC2L and NSF and ATP5F1A and ATP5F1B and ATP5F1C and ATP5F1D and ATP5F1E and ATP5PB and ATP5MC1 and ATP5ME and ATP5PF and ATP5PO and ATP5MF) or (ATP5PD and ATP5MG and ATP5MGL and DMAC2L and NSF and ATP5F1A and ATP5F1B and ATP5F1C and ATP5F1D and ATP5F1E and ATP5PB and ATP5MC1 and ATP5ME and ATP5PF and ATP5PO and ATP5MF) or (ATP5PD and ATP5MG and ATP5MGL and DMAC2L and NSF and ATP5F1A and ATP5F1B and ATP5F1C and ATP5F1D and ATP5F1E and ATP5PB and ATP5MC1 and ATP5ME and ATP5PF and ATP5PO and ATP5MF) or (ATP5PD and ATP5MG and ATP5MGL and DMAC2L and NSF and ATP5F1A and ATP5F1B and ATP5F1C and ATP5F1D and ATP5F1E and ATP5PB and ATP5MC1 and ATP5ME and ATP5PF and ATP5PO and ATP5MF) or (ATP5PD and ATP5MG and ATP5MGL and DMAC2L and NSF and ATP5F1A and ATP5F1B and ATP5F1C and ATP5F1D and ATP5F1E and ATP5PB and ATP5MC1 and ATP5ME and ATP5PF and ATP5PO and ATP5MF) or (ATP5PD and ATP5MG and ATP5MGL and DMAC2L and NSF and ATP5F1A and ATP5F1B and ATP5F1C and ATP5F1D and ATP5F1E and ATP5PB and ATP5MC1 and ATP5ME and ATP5PF and ATP5PO and ATP5MF) or (ATP5PD and ATP5MG and ATP5MGL and DMAC2L and NSF and ATP5F1A and ATP5F1B and ATP5F1C and ATP5F1D and ATP5F1E and ATP5PB and ATP5MC1 and ATP5ME and ATP5PF and ATP5PO and ATP5MF) or (ATP5PD and ATP5MG and ATP5MGL and DMAC2L and NSF and ATP5F1A and ATP5F1B and ATP5F1C and ATP5F1D and ATP5F1E and ATP5PB and ATP5MC1 and ATP5ME and ATP5PF and ATP5PO and ATP5MF) or (ATP5PD and ATP5MG and ATP5MGL and DMAC2L and NSF and ATP5F1A and ATP5F1B and ATP5F1C and ATP5F1D and ATP5F1E and ATP5PB and ATP5MC1 and ATP5ME and ATP5PF and ATP5PO and ATP5MF) or (ATP5PD and ATP5MG and ATP5MGL and DMAC2L and NSF and ATP5F1A and ATP5F1B and ATP5F1C and ATP5F1D and ATP5F1E and ATP5PB and ATP5MC1 and ATP5ME and ATP5PF and ATP5PO and ATP5MF) or (ATP5PD and ATP5MG and ATP5MGL and DMAC2L and NSF and ATP5F1A and ATP5F1B and ATP5F1C and ATP5F1D and ATP5F1E and ATP5PB and ATP5MC1 and ATP5ME and ATP5PF and ATP5PO and ATP5MF) or (ATP5PD and ATP5MG and ATP5MGL and DMAC2L and NSF and ATP5F1A and ATP5F1B and ATP5F1C and ATP5F1D and ATP5F1E and ATP5PB and ATP5MC1 and ATP5ME and ATP5PF and ATP5PO and ATP5MF) or (ATP5PD and ATP5MG and ATP5MGL and DMAC2L and NSF and ATP5F1A and ATP5F1B and ATP5F1C and ATP5F1D and ATP5F1E and ATP5PB and ATP5MC1 and ATP5ME and ATP5PF and ATP5PO and ATP5MF) or (ATP5PD and ATP5MG and ATP5MGL and DMAC2L and NSF and ATP5F1A and ATP5F1B and ATP5F1C and ATP5F1D and ATP5F1E and ATP5PB and ATP5MC1 and ATP5ME and ATP5PF and ATP5PO and ATP5MF) or (ATP5PD and ATP5MG and ATP5MGL and DMAC2L and NSF and ATP5F1A and ATP5F1B and ATP5F1C and ATP5F1D and ATP5F1E and ATP5PB and ATP5MC1 and ATP5ME and ATP5PF and ATP5PO and ATP5MF) or (ATP5PD and ATP5MG and ATP5MGL and DMAC2L and NSF and ATP5F1A and ATP5F1B and ATP5F1C and ATP5F1D and ATP5F1E and ATP5PB and ATP5MC1 and ATP5ME and ATP5PF and ATP5PO and ATP5MF) or (ATP5PD and ATP5MG and ATP5MGL and DMAC2L and NSF and ATP5F1A and ATP5F1B and ATP5F1C and ATP5F1D and ATP5F1E and ATP5PB and ATP5MC1 and ATP5ME and ATP5PF and ATP5PO and ATP5MF) or (ATP5PD and ATP5MG and ATP5MGL and DMAC2L and NSF and ATP5F1A and ATP5F1B and ATP5F1C and ATP5F1D and ATP5F1E and ATP5PB and ATP5MC1 and ATP5ME and ATP5PF and ATP5PO and ATP5MF) or (ATP5PD and ATP5MG and ATP5MGL and DMAC2L and NSF and ATP5F1A and ATP5F1B and ATP5F1C and ATP5F1D and ATP5F1E and ATP5PB and ATP5MC1 and ATP5ME and ATP5PF and ATP5PO and ATP5MF) or (ATP5PD and ATP5MG and ATP5MGL and DMAC2L and NSF and ATP5F1A and ATP5F1B and ATP5F1C and ATP5F1D and ATP5F1E and ATP5PB and ATP5MC2 and ATP5ME and ATP5PF and ATP5PO and ATP5MF) or (ATP5PD and ATP5MG and ATP5MGL and DMAC2L and NSF and ATP5F1A and ATP5F1B and ATP5F1C and ATP5F1D and ATP5F1E and ATP5PB and ATP5MC2 and ATP5ME and ATP5PF and ATP5PO and ATP5MF) or (ATP5PD and ATP5MG and ATP5MGL and DMAC2L and NSF and ATP5F1A and ATP5F1B and ATP5F1C and ATP5F1D and ATP5F1E and ATP5PB and ATP5MC2 and ATP5ME and ATP5PF and ATP5PO and ATP5MF) or (ATP5PD and ATP5MG and ATP5MGL and DMAC2L and NSF and ATP5F1A and ATP5F1B and ATP5F1C and ATP5F1D and ATP5F1E and ATP5PB and ATP5MC2 and ATP5ME and ATP5PF and ATP5PO and ATP5MF) or (ATP5PD and ATP5MG and ATP5MGL and DMAC2L and NSF and ATP5F1A and ATP5F1B and ATP5F1C and ATP5F1D and ATP5F1E and ATP5PB and ATP5MC2 and ATP5ME and ATP5PF and ATP5PO and ATP5MF) or (ATP5PD and ATP5MG and ATP5MGL and DMAC2L and NSF and ATP5F1A and ATP5F1B and ATP5F1C and ATP5F1D and ATP5F1E and ATP5PB and ATP5MC2 and ATP5ME and ATP5PF and ATP5PO and ATP5MF) or (ATP5PD and ATP5MG and ATP5MGL and DMAC2L and NSF and ATP5F1A and ATP5F1B and ATP5F1C and ATP5F1D and ATP5F1E and ATP5PB and ATP5MC2 and ATP5ME and ATP5PF and ATP5PO and ATP5MF) or (ATP5PD and ATP5MG and ATP5MGL and DMAC2L and NSF and ATP5F1A and ATP5F1B and ATP5F1C and ATP5F1D and ATP5F1E and ATP5PB and ATP5MC2 and ATP5ME and ATP5PF and ATP5PO and ATP5MF) or (ATP5PD and ATP5MG and ATP5MGL and DMAC2L and NSF and ATP5F1A and ATP5F1B and ATP5F1C and ATP5F1D and ATP5F1E and ATP5PB and ATP5MC2 and ATP5ME and ATP5PF and ATP5PO and ATP5MF) or (ATP5PD and ATP5MG and ATP5MGL and DMAC2L and NSF and ATP5F1A and ATP5F1B and ATP5F1C and ATP5F1D and ATP5F1E and ATP5PB and ATP5MC2 and ATP5ME and ATP5PF and ATP5PO and ATP5MF) or (ATP5PD and ATP5MG and ATP5MGL and DMAC2L and NSF and ATP5F1A and ATP5F1B and ATP5F1C and ATP5F1D and ATP5F1E and ATP5PB and ATP5MC2 and ATP5ME and ATP5PF and ATP5PO and ATP5MF) or (ATP5PD and ATP5MG and ATP5MGL and DMAC2L and NSF and ATP5F1A and ATP5F1B and ATP5F1C and ATP5F1D and ATP5F1E and ATP5PB and ATP5MC2 and ATP5ME and ATP5PF and ATP5PO and ATP5MF) or (ATP5PD and ATP5MG and ATP5MGL and DMAC2L and NSF and ATP5F1A and ATP5F1B and ATP5F1C and ATP5F1D and ATP5F1E and ATP5PB and ATP5MC2 and ATP5ME and ATP5PF and ATP5PO and ATP5MF) or (ATP5PD and ATP5MG and ATP5MGL and DMAC2L and NSF and ATP5F1A and ATP5F1B and ATP5F1C and ATP5F1D and ATP5F1E and ATP5PB and ATP5MC2 and ATP5ME and ATP5PF and ATP5PO and ATP5MF) or (ATP5PD and ATP5MG and ATP5MGL and DMAC2L and NSF and ATP5F1A and ATP5F1B and ATP5F1C and ATP5F1D and ATP5F1E and ATP5PB and ATP5MC2 and ATP5ME and ATP5PF and ATP5PO and ATP5MF) or (ATP5PD and ATP5MG and ATP5MGL and DMAC2L and NSF and ATP5F1A and ATP5F1B and ATP5F1C and ATP5F1D and ATP5F1E and ATP5PB and ATP5MC2 and ATP5ME and ATP5PF and ATP5PO and ATP5MF) or (ATP5PD and ATP5MG and ATP5MGL and DMAC2L and NSF and ATP5F1A and ATP5F1B and ATP5F1C and ATP5F1D and ATP5F1E and ATP5PB and ATP5MC2 and ATP5ME and ATP5PF and ATP5PO and ATP5MF) or (ATP5PD and ATP5MG and ATP5MGL and DMAC2L and NSF and ATP5F1A and ATP5F1B and ATP5F1C and ATP5F1D and ATP5F1E and ATP5PB and ATP5MC2 and ATP5ME and ATP5PF and ATP5PO and ATP5MF) or (ATP5PD and ATP5MG and ATP5MGL and DMAC2L and NSF and ATP5F1A and ATP5F1B and ATP5F1C and ATP5F1D and ATP5F1E and ATP5PB and ATP5MC2 and ATP5ME and ATP5PF and ATP5PO and ATP5MF) or (ATP5PD and ATP5MG and ATP5MGL and DMAC2L and NSF and ATP5F1A and ATP5F1B and ATP5F1C and ATP5F1D and ATP5F1E and ATP5PB and ATP5MC2 and ATP5ME and ATP5PF and ATP5PO and ATP5MF) or (ATP5PD and ATP5MG and ATP5MGL and DMAC2L and NSF and ATP5F1A and ATP5F1B and ATP5F1C and ATP5F1D and ATP5F1E and ATP5PB and ATP5MC2 and ATP5ME and ATP5PF and ATP5PO and ATP5MF) or (ATP5PD and ATP5MG and ATP5MGL and DMAC2L and NSF and ATP5F1A and ATP5F1B and ATP5F1C and ATP5F1D and ATP5F1E and ATP5PB and ATP5MC2 and ATP5ME and ATP5PF and ATP5PO and ATP5MF) or (ATP5PD and ATP5MG and ATP5MGL and DMAC2L and NSF and ATP5F1A and ATP5F1B and ATP5F1C and ATP5F1D and ATP5F1E and ATP5PB and ATP5MC2 and ATP5ME and ATP5PF and ATP5PO and ATP5MF) or (ATP5PD and ATP5MG and ATP5MGL and DMAC2L and NSF and ATP5F1A and ATP5F1B and ATP5F1C and ATP5F1D and ATP5F1E and ATP5PB and ATP5MC2 and ATP5ME and ATP5PF and ATP5PO and ATP5MF) or (ATP5PD and ATP5MG and ATP5MGL and DMAC2L and NSF and ATP5F1A and ATP5F1B and ATP5F1C and ATP5F1D and ATP5F1E and ATP5PB and ATP5MC2 and ATP5ME and ATP5PF and ATP5PO and ATP5MF) or (ATP5PD and ATP5MG and ATP5MGL and DMAC2L and NSF and ATP5F1A and ATP5F1B and ATP5F1C and ATP5F1D and ATP5F1E and ATP5PB and ATP5MC2 and ATP5ME and ATP5PF and ATP5PO and ATP5MF) or (ATP5PD and ATP5MG and ATP5MGL and DMAC2L and NSF and ATP5F1A and ATP5F1B and ATP5F1C and ATP5F1D and ATP5F1E and ATP5PB and ATP5MC2 and ATP5ME and ATP5PF and ATP5PO and ATP5MF) or (ATP5PD and ATP5MG and ATP5MGL and DMAC2L and NSF and ATP5F1A and ATP5F1B and ATP5F1C and ATP5F1D and ATP5F1E and ATP5PB and ATP5MC2 and ATP5ME and ATP5PF and ATP5PO and ATP5MF) or (ATP5PD and ATP5MG and ATP5MGL and DMAC2L and NSF and ATP5F1A and ATP5F1B and ATP5F1C and ATP5F1D and ATP5F1E and ATP5PB and ATP5MC2 and ATP5ME and ATP5PF and ATP5PO and ATP5MF) or (ATP5PD and ATP5MG and ATP5MGL and DMAC2L and NSF and ATP5F1A and ATP5F1B and ATP5F1C and ATP5F1D and ATP5F1E and ATP5PB and ATP5MC2 and ATP5ME and ATP5PF and ATP5PO and ATP5MF) or (ATP5PD and ATP5MG and ATP5MGL and DMAC2L and NSF and ATP5F1A and ATP5F1B and ATP5F1C and ATP5F1D and ATP5F1E and ATP5PB and ATP5MC3 and ATP5ME and ATP5PF and ATP5PO and ATP5MF) or (ATP5PD and ATP5MG and ATP5MGL and DMAC2L and NSF and ATP5F1A and ATP5F1B and ATP5F1C and ATP5F1D and ATP5F1E and ATP5PB and ATP5MC3 and ATP5ME and ATP5PF and ATP5PO and ATP5MF) or (ATP5PD and ATP5MG and ATP5MGL and DMAC2L and NSF and ATP5F1A and ATP5F1B and ATP5F1C and ATP5F1D and ATP5F1E and ATP5PB and ATP5MC3 and ATP5ME and ATP5PF and ATP5PO and ATP5MF) or (ATP5PD and ATP5MG and ATP5MGL and DMAC2L and NSF and ATP5F1A and ATP5F1B and ATP5F1C and ATP5F1D and ATP5F1E and ATP5PB and ATP5MC3 and ATP5ME and ATP5PF and ATP5PO and ATP5MF) or (ATP5PD and ATP5MG and ATP5MGL and DMAC2L and NSF and ATP5F1A and ATP5F1B and ATP5F1C and ATP5F1D and ATP5F1E and ATP5PB and ATP5MC3 and ATP5ME and ATP5PF and ATP5PO and ATP5MF) or (ATP5PD and ATP5MG and ATP5MGL and DMAC2L and NSF and ATP5F1A and ATP5F1B and ATP5F1C and ATP5F1D and ATP5F1E and ATP5PB and ATP5MC3 and ATP5ME and ATP5PF and ATP5PO and ATP5MF) or (ATP5PD and ATP5MG and ATP5MGL and DMAC2L and NSF and ATP5F1A and ATP5F1B and ATP5F1C and ATP5F1D and ATP5F1E and ATP5PB and ATP5MC3 and ATP5ME and ATP5PF and ATP5PO and ATP5MF) or (ATP5PD and ATP5MG and ATP5MGL and DMAC2L and NSF and ATP5F1A and ATP5F1B and ATP5F1C and ATP5F1D and ATP5F1E and ATP5PB and ATP5MC3 and ATP5ME and ATP5PF and ATP5PO and ATP5MF) or (ATP5PD and ATP5MG and ATP5MGL and DMAC2L and NSF and ATP5F1A and ATP5F1B and ATP5F1C and ATP5F1D and ATP5F1E and ATP5PB and ATP5MC3 and ATP5ME and ATP5PF and ATP5PO and ATP5MF) or (ATP5PD and ATP5MG and ATP5MGL and DMAC2L and NSF and ATP5F1A and ATP5F1B and ATP5F1C and ATP5F1D and ATP5F1E and ATP5PB and ATP5MC3 and ATP5ME and ATP5PF and ATP5PO and ATP5MF) or (ATP5PD and ATP5MG and ATP5MGL and DMAC2L and NSF and ATP5F1A and ATP5F1B and ATP5F1C and ATP5F1D and ATP5F1E and ATP5PB and ATP5MC3 and ATP5ME and ATP5PF and ATP5PO and ATP5MF) or (ATP5PD and ATP5MG and ATP5MGL and DMAC2L and NSF and ATP5F1A and ATP5F1B and ATP5F1C and ATP5F1D and ATP5F1E and ATP5PB and ATP5MC3 and ATP5ME and ATP5PF and ATP5PO and ATP5MF) or (ATP5PD and ATP5MG and ATP5MGL and DMAC2L and NSF and ATP5F1A and ATP5F1B and ATP5F1C and ATP5F1D and ATP5F1E and ATP5PB and ATP5MC3 and ATP5ME and ATP5PF and ATP5PO and ATP5MF) or (ATP5PD and ATP5MG and ATP5MGL and DMAC2L and NSF and ATP5F1A and ATP5F1B and ATP5F1C and ATP5F1D and ATP5F1E and ATP5PB and ATP5MC3 and ATP5ME and ATP5PF and ATP5PO and ATP5MF) or (ATP5PD and ATP5MG and ATP5MGL and DMAC2L and NSF and ATP5F1A and ATP5F1B and ATP5F1C and ATP5F1D and ATP5F1E and ATP5PB and ATP5MC3 and ATP5ME and ATP5PF and ATP5PO and ATP5MF) or (ATP5PD and ATP5MG and ATP5MGL and DMAC2L and NSF and ATP5F1A and ATP5F1B and ATP5F1C and ATP5F1D and ATP5F1E and ATP5PB and ATP5MC3 and ATP5ME and ATP5PF and ATP5PO and ATP5MF) or (ATP5PD and ATP5MG and ATP5MGL and DMAC2L and NSF and ATP5F1A and ATP5F1B and ATP5F1C and ATP5F1D and ATP5F1E and ATP5PB and ATP5MC3 and ATP5ME and ATP5PF and ATP5PO and ATP5MF) or (ATP5PD and ATP5MG and ATP5MGL and DMAC2L and NSF and ATP5F1A and ATP5F1B and ATP5F1C and ATP5F1D and ATP5F1E and ATP5PB and ATP5MC3 and ATP5ME and ATP5PF and ATP5PO and ATP5MF) or (ATP5PD and ATP5MG and ATP5MGL and DMAC2L and NSF and ATP5F1A and ATP5F1B and ATP5F1C and ATP5F1D and ATP5F1E and ATP5PB and ATP5MC3 and ATP5ME and ATP5PF and ATP5PO and ATP5MF) or (ATP5PD and ATP5MG and ATP5MGL and DMAC2L and NSF and ATP5F1A and ATP5F1B and ATP5F1C and ATP5F1D and ATP5F1E and ATP5PB and ATP5MC3 and ATP5ME and ATP5PF and ATP5PO and ATP5MF) or (ATP5PD and ATP5MG and ATP5MGL and DMAC2L and NSF and ATP5F1A and ATP5F1B and ATP5F1C and ATP5F1D and ATP5F1E and ATP5PB and ATP5MC3 and ATP5ME and ATP5PF and ATP5PO and ATP5MF) or (ATP5PD and ATP5MG and ATP5MGL and DMAC2L and NSF and ATP5F1A and ATP5F1B and ATP5F1C and ATP5F1D and ATP5F1E and ATP5PB and ATP5MC3 and ATP5ME and ATP5PF and ATP5PO and ATP5MF) or (ATP5PD and ATP5MG and ATP5MGL and DMAC2L and NSF and ATP5F1A and ATP5F1B and ATP5F1C and ATP5F1D and ATP5F1E and ATP5PB and ATP5MC3 and ATP5ME and ATP5PF and ATP5PO and ATP5MF) or (ATP5PD and ATP5MG and ATP5MGL and DMAC2L and NSF and ATP5F1A and ATP5F1B and ATP5F1C and ATP5F1D and ATP5F1E and ATP5PB and ATP5MC3 and ATP5ME and ATP5PF and ATP5PO and ATP5MF) or (ATP5PD and ATP5MG and ATP5MGL and DMAC2L and NSF and ATP5F1A and ATP5F1B and ATP5F1C and ATP5F1D and ATP5F1E and ATP5PB and ATP5MC3 and ATP5ME and ATP5PF and ATP5PO and ATP5MF) or (ATP5PD and ATP5MG and ATP5MGL and DMAC2L and NSF and ATP5F1A and ATP5F1B and ATP5F1C and ATP5F1D and ATP5F1E and ATP5PB and ATP5MC3 and ATP5ME and ATP5PF and ATP5PO and ATP5MF) or (ATP5PD and ATP5MG and ATP5MGL and DMAC2L and NSF and ATP5F1A and ATP5F1B and ATP5F1C and ATP5F1D and ATP5F1E and ATP5PB and ATP5MC3 and ATP5ME and ATP5PF and ATP5PO and ATP5MF) or (ATP5PD and ATP5MG and ATP5MGL and DMAC2L and NSF and ATP5F1A and ATP5F1B and ATP5F1C and ATP5F1D and ATP5F1E and ATP5PB and ATP5MC3 and ATP5ME and ATP5PF and ATP5PO and ATP5MF) or (ATP5PD and ATP5MG and ATP5MGL and DMAC2L and NSF and ATP5F1A and ATP5F1B and ATP5F1C and ATP5F1D and ATP5F1E and ATP5PB and ATP5MC3 and ATP5ME and ATP5PF and ATP5PO and ATP5MF) or (ATP5PD and ATP5MG and ATP5MGL and DMAC2L and NSF and ATP5F1A and ATP5F1B and ATP5F1C and ATP5F1D and ATP5F1E and ATP5PB and ATP5MC3 and ATP5ME and ATP5PF and ATP5PO and ATP5MF) or (ATP5PD and ATP5MG and ATP5MGL and DMAC2L and NSF and ATP5F1A and ATP5F1B and ATP5F1C and ATP5F1D and ATP5F1E and ATP5PB and ATP5MC3 and ATP5ME and ATP5PF and ATP5PO and ATP5MF) or (ATP5PD and ATP5MG and ATP5MGL and DMAC2L and NSF and ATP5F1A and ATP5F1B and ATP5F1C and ATP5F1D and ATP5F1E and ATP5PB and ATP5MC3 and ATP5ME and ATP5PF and ATP5PO and ATP5MF) or (ATP5PD and ATP5MG and ATP5MGL and DMAC2L and NSF and ATP5F1A and ATP5F1B and ATP5F1C and ATP5F1D and ATP5F1E and ATP5PB and ATP5MC3 and ATP5ME and ATP5PF and ATP5PO and ATP5MF) or (ATP5PD and ATP5MG and ATP5MGL and DMAC2L and NSF and ATP5F1A and ATP5F1B and ATP5F1C and ATP5F1D and ATP5F1E and ATP5PB and ATP5MC3 and ATP5ME and ATP5PF and ATP5PO and ATP5MF) or (ATP5PD and ATP5MG and ATP5MGL and DMAC2L and NSF and ATP5F1A and ATP5F1B and ATP5F1C and ATP5F1D and ATP5F1E and ATP5PB and ATP5MC3 and ATP5ME and ATP5PF and ATP5PO and ATP5MF) or (ATP5PD and ATP5MG and ATP5MGL and DMAC2L and NSF and ATP5F1A and ATP5F1B and ATP5F1C and ATP5F1D and ATP5F1E and ATP5PB and ATP5MC3 and ATP5ME and ATP5PF and ATP5PO and ATP5MF) or (ATP5PD and ATP5MG and ATP5MGL and DMAC2L and NSF and ATP5F1A and ATP5F1B and ATP5F1C and ATP5F1D and ATP5F1E and ATP5PB and ATP5MC3 and ATP5ME and ATP5PF and ATP5PO and ATP5MF) or (ATP5PD and ATP5MG and ATP5MGL and DMAC2L and NSF and ATP5F1A and ATP5F1B and ATP5F1C and ATP5F1D and ATP5F1E and ATP5PB and ATP5MC3 and ATP5ME and ATP5PF and ATP5PO and ATP5MF) or (ATP5PD and ATP5MG and ATP5MGL and DMAC2L and NSF and ATP5F1A and ATP5F1B and ATP5F1C and ATP5F1D and ATP5F1E and ATP5PB and ATP5MC3 and ATP5ME and ATP5PF and ATP5PO and ATP5MF) or (ATP5PD and ATP5MG and ATP5MGL and DMAC2L and NSF and ATP5F1A and ATP5F1B and ATP5F1C and ATP5F1D and ATP5F1E and ATP5PB and ATP5MC3 and ATP5ME and ATP5PF and ATP5PO and ATP5MF) or (ATP5PD and ATP5MG and ATP5MGL and DMAC2L and NSF and ATP5F1A and ATP5F1B and ATP5F1C and ATP5F1D and ATP5F1E and ATP5PB and ATP5MC3 and ATP5ME and ATP5PF and ATP5PO and ATP5MF) or (ATP5PD and ATP5MG and ATP5MGL and DMAC2L and NSF and ATP5F1A and ATP5F1B and ATP5F1C and ATP5F1D and ATP5F1E and ATP5PB and ATP5MC3 and ATP5ME and ATP5PF and ATP5PO and ATP5MF) or (ATP5PD and ATP5MG and ATP5MGL and DMAC2L and NSF and ATP5F1A and ATP5F1B and ATP5F1C and ATP5F1D and ATP5F1E and ATP5PB and ATP5MC3 and ATP5ME and ATP5PF and ATP5PO and ATP5MF) or (ATP5PD and ATP5MG and ATP5MGL and DMAC2L and NSF and ATP5F1A and ATP5F1B and ATP5F1C and ATP5F1D and ATP5F1E and ATP5PB and ATP5MC3 and ATP5ME and ATP5PF and ATP5PO and ATP5MF) or (ATP5PD and ATP5MG and ATP5MGL and DMAC2L and NSF and ATP5F1A and ATP5F1B and ATP5F1C and ATP5F1D and ATP5F1E and ATP5PB and ATP5MC3 and ATP5ME and ATP5PF and ATP5PO and ATP5MF) or (ATP5PD and ATP5MG and ATP5MGL and DMAC2L and NSF and ATP5F1A and ATP5F1B and ATP5F1C and ATP5F1D and ATP5F1E and ATP5PB and ATP5MC1 and ATP5ME and ATP5PF and ATP5PO and ATP5MF) or (ATP5PD and ATP5MG and ATP5MGL

Subsystem: Oxidative Phosphorylation